Chalmers_halov2 (helloftroy/PhD-Programs): Glucosinolate biosynthesis
Organism: an organism or community that the file does not name
5 reactions and 1 gene.
The model file names no subsystems; reactions are grouped by the subsystem or pathway that their identifiers have in BiGG, VMH, KEGG or MetaCyc, so a group may be only a fragment of its pathway.

1. methylthioalkylmalate dehydrogenase
   3-[(3'-methylsulfanyl)propyl]malate + Nicotinamide adenine dinucleotide -> CO2 + 6-(methylsulfanyl)-2-oxohexanoate + Nicotinamide adenine dinucleotide - reduced  (cytosol)
   Genes: TD01GL001629

2. methylthioalkylmalate dehydrogenase
   3-[(7'-methylsulfanyl)heptyl]malate + Nicotinamide adenine dinucleotide -> CO2 + 10-(methylsulfanyl)-2-oxodecanoate + Nicotinamide adenine dinucleotide - reduced  (cytosol)
   Genes: TD01GL001629

3. methylthioalkylmalate dehydrogenase
   3-[(6'-methylsulfanyl)hexyl]malate + Nicotinamide adenine dinucleotide -> CO2 + 9-(methylsulfanyl)-2-oxononanoate + Nicotinamide adenine dinucleotide - reduced  (cytosol)
   Genes: TD01GL001629

4. methylthioalkylmalate dehydrogenase
   3-[(5'-methylsulfanyl)pentyl]malate + Nicotinamide adenine dinucleotide -> CO2 + 8-(methylsulfanyl)-2-oxooctanoate + Nicotinamide adenine dinucleotide - reduced  (cytosol)
   Genes: TD01GL001629

5. methylthioalkylmalate dehydrogenase
   3-[(4'-methylsulfanyl)butyl]malate + Nicotinamide adenine dinucleotide -> CO2 + 7-(methylsulfanyl)-2-oxoheptanoate + Nicotinamide adenine dinucleotide - reduced  (cytosol)
   Genes: TD01GL001629